One subsystem of iCBI665 (TrinhLab/ctherm-gem), a genome-scale metabolic model of an organism or community that the file does not name: 4 reactions and 5 genes.
The model file names no subsystems; reactions are grouped by the subsystem or pathway that their identifiers have in BiGG, VMH, KEGG or MetaCyc, so a group may be only a fragment of its pathway.

reaction | equation | compartment | EC | gene rule | PMID
Acetyl CoA glycine C acetyltransferase | Acetyl-CoA + Glycine → CoA + L-2-Amino-acetoacetate | cytosol_0 | 2.3.1.29, 2.3.1.37 | CLO1313_RS11210_CDS_1 | -
5 10 Methylenetetrahydrofolate glycine hydroxymethyltransferase | H2O + Glycine + 5-10-Methylenetetrahydrofolate → L-Serine + Tetrahydrofolate | cytosol_0 | 2.1.2.1 | CLO1313_RS05865_CDS_1 | -
L Homoserine NAD plus oxidoreductase | NADH + H+ + L-Aspartate4-semialdehyde → NAD + L-Homoserine | cytosol_0 | 1.1.1.3 | CLO1313_RS09815_CDS_1 or CLO1313_RS04475_CDS_1 | -
ATP R glycerate 2 phosphotransferase | ATP + Glycerate → ADP + H+ + 2-Phospho-D-glycerate | cytosol_0 | 2.7.1.165, 2.7.1.31 | CLO1313_RS11965_CDS_1 | -

Subsystem: Glycine and Serine Metabolism